Pathway: Sulfur metabolism - Methanosarcina thermophila CHTI-55
KEGG pathway mthe00920
Organism: Methanosarcina thermophila CHTI-55 (Prokaryotes > Archaea > Methanobacteriota > Methanosarcina)
Genes are placed on KEGG's reference pathway by orthology. The organism may not use every step.
Class: Metabolism > Energy metabolism

## Cysteine biosynthesis, serine => cysteine (module M00021, complete in this genome)
1) L-Serine => O-Acetyl-L-serine. L-Serine + Acetyl-CoA <=> O-Acetyl-L-serine + CoA (R00586, EC 2.3.1.30). Catalysed by serine O-acetyltransferase: MSTHC_0385, MSTHC_1795, MSTHC_1858.
2) O-Acetyl-L-serine + Hydrogen sulfide => L-Cysteine. O-Acetyl-L-serine + Hydrogen sulfide <=> L-Cysteine + Acetate (R00897, EC 2.5.1.47). Catalysed by cysteine synthase: MSTHC_0384.

## Further reactions
3'-Phosphoadenylyl sulfate => Sulfite. Thioredoxin + 3'-Phosphoadenylyl sulfate <=> Thioredoxin disulfide + Sulfite + Adenosine 3',5'-bisphosphate (R02021, EC 1.8.4.8). Catalysed by phosphoadenosine phosphosulfate reductase: MSTHC_0365, MSTHC_1794.
Sulfite <=> Hydrogen sulfide. Hydrogen sulfide + 3 NADP+ + 3 H2O <=> Sulfite + 3 NADPH + 3 H+ (R00858, EC 1.8.1.2). Catalysed by anaerobic sulfite reductase subunit C: MSTHC_2476.
Sulfite <=> Hydrogen sulfide. Sulfite + 3 NADH + 3 H+ <=> Hydrogen sulfide + 3 NAD+ + 3 H2O (R10146). Catalysed by anaerobic sulfite reductase subunit C: MSTHC_2476.
L-Homoserine => O-Succinyl-L-homoserine. Succinyl-CoA + L-Homoserine <=> CoA + O-Succinyl-L-homoserine (R01777, EC 2.3.1.46). Catalysed by homoserine O-acetyltransferase/O-succinyltransferase: MSTHC_0378.

## Other genes on the map
MSTHC_1424: ABC-type nitrate/sulfonate/bicarbonate transport systems, periplasmic component [K15553]
MSTHC_1425: ABC-type nitrate/sulfonate/bicarbonate transport system, permease component [K15554]
MSTHC_1426: ABC-type nitrate/sulfonate/bicarbonate transport system, ATPase component [K15555; EC 7.6.2.14]

## Modules complete in this genome
Cysteine biosynthesis, serine => cysteine (M00021)
